# Nucleotide excision repair - Bifidobacterium longum subsp. infantis ATCC 15697 (JGI)
KEGG pathway bln03420
Organism: Bifidobacterium longum subsp. infantis ATCC 15697 (JGI) (Prokaryotes > Bacteria > Actinomycetota > Bifidobacterium)
The steps and any description are KEGG's general ones. This genome's genes are matched to them by orthology.
Class: Genetic Information Processing > Replication and repair

Nucleotide excision repair (NER) is a mechanism to recognize and repair bulky DNA damage caused by compounds, environmental carcinogens, and exposure to UV-light. In humans hereditary defects in the NER pathway are linked to at least three diseases: xeroderma pigmentosum (XP), Cockayne syndrome (CS), and trichothiodystrophy (TTD). The repair of damaged DNA involves at least 30 polypeptides within two different sub-pathways of NER known as transcription-coupled repair (TCR-NER) and global genome repair (GGR-NER). TCR refers to the expedited repair of lesions located in the actively transcribed strand of genes by RNA polymerase II (RNAP II). In GGR-NER the first step of damage recognition involves XPC-hHR23B complex together with XPE complex (in prokaryotes, uvrAB complex). The following steps of GGR-NER and TCR-NER are similar.

Genes:
Blon_1838: transcription-repair coupling factor [K03723; EC 5.6.2.4]
Blon_1082: excinuclease ABC,
Blon_1901: ABC transporter related [K03701]
Blon_1747: excinuclease ABC, [K03702]
Blon_1083: excinuclease ABC, [K03703]
